Fatty acid elongation in Staphylococcus aureus subsp. aureus DSM 20231
Subsystem of 1241616.6 (emmamglass/PATHGENN), a genome-scale metabolic model of Staphylococcus aureus subsp. aureus DSM 20231. It holds 19 reactions and 5 genes.
The model file names no subsystems; reactions are grouped by the subsystem or pathway that their identifiers have in BiGG, VMH, KEGG or MetaCyc, so a group may be only a fragment of its pathway.
Identifiers like sao:SAOUHSC_00195 are KEGG genes, often of other species, which seem to stand in for this genome's matching genes.

1. 3-ketoacyl-CoA thiolase (rxn19982_c), EC 2.3.1.16
   3-Oxododecanoyl-CoA + CoA ⇌ Decanoyl-CoA + Acetyl-CoA  (cytosol)
   Genes: sao:SAOUHSC_00195

2. Acetyl-Coa C-Acyltransferase, Putative / 3-Ketoacyl-Coa Thiolase, Putative (rxn19980_c), EC 2.3.1.16, 2.3.1.9
   Butyryl-CoA + Acetyl-CoA ⇌ 3-Oxohexanoyl-CoA + CoA  (cytosol)
   Genes: sau:SA0534 or sao:SAOUHSC_00195 or sax:USA300HOU_0375

3. 3-Hydroxyacyl-Coa Dehydrogenase (C6:0) (rxn34734_c), EC 1.1.1.211, 1.1.1.35
   NADH + H+ + 3-Oxohexanoyl-CoA ⇌ NAD + (S)-Hydroxyhexanoyl-CoA  (cytosol)
   Genes: sac:SACOL0212

4. Enoyl-Coa Hydratase (C6:0) (rxn34728_c), EC 4.2.1.-, 4.2.1.17, 4.2.1.74
   (S)-Hydroxyhexanoyl-CoA ⇌ (2E)-Hexenoyl-CoA + H2O  (cytosol)
   Genes: dex:HWD60_13890

5. 3-ketoacyl-CoA thiolase (rxn19979_c), EC 2.3.1.155, 2.3.1.16
   3-Oxopalmitoyl-CoA + CoA ⇌ Myristoyl-CoA + Acetyl-CoA  (cytosol)
   Genes: sao:SAOUHSC_00195

6. Acetyl-Coa C-Acyltransferase, Putative / 3-Ketoacyl-Coa Thiolase, Putative (rxn19989_c), EC 2.3.1.16
   Hexanoyl-CoA + Acetyl-CoA ⇌ 3-Oxooctanoyl-CoA + CoA  (cytosol)
   Genes: sao:SAOUHSC_00195

7. 3-Hydroxyacyl-Coa Dehydrogenase (C8:0) (rxn34735_c), EC 1.1.1.211, 1.1.1.35
   NADH + H+ + 3-Oxooctanoyl-CoA ⇌ NAD + (S)-Hydroxyoctanoyl-CoA  (cytosol)
   Genes: sac:SACOL0212

8. Enoyl-Coa Hydratase (C8:0) (rxn34729_c), EC 4.2.1.17, 4.2.1.74
   (S)-Hydroxyoctanoyl-CoA ⇌ (2E)-Octenoyl-CoA + H2O  (cytosol)
   Genes: dex:HWD60_13890

9. 3-ketoacyl-CoA thiolase (rxn19986_c), EC 2.3.1.16
   3-Oxotetradecanoyl-CoA + CoA ⇌ Lauroyl-CoA + Acetyl-CoA  (cytosol)
   Genes: sao:SAOUHSC_00195

10. 3-ketoacyl-CoA thiolase (rxn19988_c), EC 2.3.1.16
   3-Oxodecanoyl-CoA + CoA ⇌ Octanoyl-CoA + Acetyl-CoA  (cytosol)
   Genes: sao:SAOUHSC_00195

11. (3S)-3-Hydroxyacyl-CoA hydro-lyase (rxn06216_c), EC 4.2.1.-, 4.2.1.134, 4.2.1.17
   (S)-3-Hydroxyacyl-CoA ⇌ trans-2-Enoyl-CoA + H2O  (cytosol)
   Genes: dex:HWD60_13890

12. 3-Hydroxyacyl-Coa Dehydrogenase (C16:0) (rxn34739_c), EC 1.1.1.211, 1.1.1.35
   NADH + H+ + 3-Oxopalmitoyl-CoA ⇌ NAD + (S)-3-Hydroxyhexadecanoyl-CoA  (cytosol)
   Genes: sac:SACOL0212

13. Enoyl-Coa Hydratase (C16:0) (rxn34733_c), EC 4.2.1.17, 4.2.1.74
   (S)-3-Hydroxyhexadecanoyl-CoA ⇌ (2E)-Hexadecenoyl-CoA + H2O  (cytosol)
   Genes: dex:HWD60_13890

14. 3-Hydroxyacyl-Coa Dehydrogenase (C10:0) (rxn34736_c), EC 1.1.1.211, 1.1.1.35
   NADH + H+ + 3-Oxodecanoyl-CoA ⇌ NAD + (S)-Hydroxydecanoyl-CoA  (cytosol)
   Genes: sac:SACOL0212

15. Enoyl-Coa Hydratase (C10:0) (rxn34730_c), EC 4.2.1.17, 4.2.1.74
   (S)-Hydroxydecanoyl-CoA ⇌ (2E)-Decenoyl-CoA + H2O  (cytosol)
   Genes: dex:HWD60_13890

16. 3-Hydroxyacyl-Coa Dehydrogenase (C12:0) (rxn34737_c), EC 1.1.1.211, 1.1.1.35
   NADH + H+ + 3-Oxododecanoyl-CoA ⇌ NAD + (S)-3-Hydroxydodecanoyl-CoA  (cytosol)
   Genes: sac:SACOL0212

17. Enoyl-Coa Hydratase (C12:0) (rxn34731_c), EC 4.2.1.17, 4.2.1.74
   (S)-3-Hydroxydodecanoyl-CoA ⇌ (2E)-Dodecenoyl-CoA + H2O  (cytosol)
   Genes: dex:HWD60_13890

18. 3-Hydroxyacyl-Coa Dehydrogenase (C14:0) (rxn34738_c), EC 1.1.1.211, 1.1.1.35
   NADH + H+ + 3-Oxotetradecanoyl-CoA ⇌ NAD + (S)-3-Hydroxytetradecanoyl-CoA  (cytosol)
   Genes: sac:SACOL0212

19. Enoyl-Coa Hydratase (C14:0) (rxn34732_c), EC 4.2.1.17, 4.2.1.74
   (S)-3-Hydroxytetradecanoyl-CoA ⇌ (2E)-Tetradecenoyl-CoA + H2O  (cytosol)
   Genes: dex:HWD60_13890